One subsystem of Path2Models BMID000000141428, a genome-scale metabolic model of Bordetella pertussis (strain Tohama I / ATCC BAA-589 / NCTC 13251): 3 reactions and 4 genes.
The model assigns no subsystems; reactions are grouped by the KEGG pathway of their KEGG reaction, so a group may be only a fragment of its pathway. Arrows are two-way because the pipeline did not curate directions.

- 3-methyl-2-oxobutanoate + L-glutamate ⇌ L-valine zwitterion + 2-oxoglutarate in the intracellular. L-Valine:2-oxoglutarate aminotransferase (EC 2.6.1.42, 2.6.1.6), encoded by BP3398 or BP3571 or MetaCyc_BP3398_MONOMER or MetaCyc_BP3571_MONOMER.
- 2-oxoglutarate + L-isoleucine zwitterion ⇌ (S)-3-methyl-2-oxovalerate + L-glutamate in the intracellular. L-Isoleucine:2-oxoglutarate aminotransferase (EC 2.6.1.42, 2.6.1.67), encoded by BP3398 or BP3571 or MetaCyc_BP3398_MONOMER or MetaCyc_BP3571_MONOMER.
- 4-methyl-2-oxopentanoate + L-glutamate ⇌ L-leucine zwitterion + 2-oxoglutarate in the intracellular. L-Leucine:2-oxoglutarate aminotransferase (EC 2.6.1.42, 2.6.1.6, 2.6.1.67), encoded by BP3398 or BP3571 or MetaCyc_BP3398_MONOMER or MetaCyc_BP3571_MONOMER.

Subsystem: Glucosinolate biosynthesis